One subsystem of SRR9274966.asm1 (Gibbons-Lab/2021_microbiome_course_data), a genome-scale metabolic model of an organism or community that the file does not name: 206 reactions and 92 genes (part 1 of 2).
The model file names no subsystems; reactions are grouped by the subsystem or pathway that their identifiers have in BiGG, VMH, KEGG or MetaCyc, so a group may be only a fragment of its pathway.

- 1,2-Diacyl-sn-glycerol (ditetradecanoyl, n-C14:0) [periplasm] -> 1,2-Diacyl-sn-glycerol (ditetradecanoyl, n-C14:0) [cytosol]. 1,2 diacylglycerol transport via flipping (periplasm to cytoplasm, n-C14:0), no gene assigned.
- 1,2-Diacyl-sn-glycerol (ditetradec-7-enoyl, n-C14:1) [periplasm] -> 1,2-Diacyl-sn-glycerol (ditetradec-7-enoyl, n-C14:1) [cytosol]. 1,2 diacylglycerol transport via flipping (periplasm to cytoplasm, n-C14:1), no gene assigned.
- 1,2-Diacyl-sn-glycerol (dihexadecanoyl, n-C16:0) [periplasm] -> 1,2-Diacyl-sn-glycerol (dihexadecanoyl, n-C16:0) [cytosol]. 1,2 diacylglycerol transport via flipping (periplasm to cytoplasm, n-C16:0), no gene assigned.
- 1,2-Diacyl-sn-glycerol (dihexadec-9-enoyl, n-C16:1) [periplasm] -> 1,2-Diacyl-sn-glycerol (dihexadec-9-enoyl, n-C16:1) [cytosol]. 1,2 diacylglycerol transport via flipping (periplasm to cytoplasm, n-C16:1), no gene assigned.
- 1,2-Diacyl-sn-glycerol (dioctadecanoyl, n-C18:0) [periplasm] -> 1,2-Diacyl-sn-glycerol (dioctadecanoyl, n-C18:0) [cytosol]. 1,2 diacylglycerol transport via flipping (periplasm to cytoplasm, n-C18:0), no gene assigned.
- 1,2-Diacyl-sn-glycerol (dioctadec-11-enoyl, n-C18:1) [periplasm] -> 1,2-Diacyl-sn-glycerol (dioctadec-11-enoyl, n-C18:1) [cytosol]. 1,2 diacylglycerol transport via flipping (periplasm to cytoplasm, n-C18:1), no gene assigned.
- 2,5-diketo-D-gluconate [periplasm] + H+ [periplasm] -> 2,5-diketo-D-gluconate [cytosol] + H+ [cytosol]. 2 5 diketo D gluconate transport via proton symport  reversible  periplasm, no gene assigned.
- 2-Acyl-sn-glycero-3-phosphoethanolamine (n-C12:0) [periplasm] -> 2-Acyl-sn-glycero-3-phosphoethanolamine (n-C12:0) [cytosol]. 2-Acyl-sn-glycero-3-phosphoethanolamine (n-C12:0) transporter via facilitated diffusion (periplasm), no gene assigned.
- 2-Acyl-sn-glycero-3-phosphoethanolamine (n-C14:0) [periplasm] -> 2-Acyl-sn-glycero-3-phosphoethanolamine (n-C14:0) [cytosol]. 2-Acyl-sn-glycero-3-phosphoethanolamine (n-C14:0) transporter via facilitated diffusion (periplasm), no gene assigned.
- 2-Acyl-sn-glycero-3-phosphoethanolamine (n-C14:1) [periplasm] -> 2-Acyl-sn-glycero-3-phosphoethanolamine (n-C14:1) [cytosol]. 2-Acyl-sn-glycero-3-phosphoethanolamine (n-C14:1) transporter via facilitated diffusion (periplasm), no gene assigned.
- 2-Acyl-sn-glycero-3-phosphoethanolamine (n-C16:0) [periplasm] -> 2-Acyl-sn-glycero-3-phosphoethanolamine (n-C16:0) [cytosol]. 2-Acyl-sn-glycero-3-phosphoethanolamine (n-C16:0) transporter via facilitated diffusion (periplasm), no gene assigned.
- 2-Acyl-sn-glycero-3-phosphoethanolamine (n-C16:1) [periplasm] -> 2-Acyl-sn-glycero-3-phosphoethanolamine (n-C16:1) [cytosol]. 2-Acyl-sn-glycero-3-phosphoethanolamine (n-C16:1) transporter via facilitated diffusion (periplasm), no gene assigned.
- 2-Acyl-sn-glycero-3-phosphoethanolamine (n-C18:0) [periplasm] -> 2-Acyl-sn-glycero-3-phosphoethanolamine (n-C18:0) [cytosol]. 2-Acyl-sn-glycero-3-phosphoethanolamine (n-C18:0) transporter via facilitated diffusion (periplasm), no gene assigned.
- 2-Acyl-sn-glycero-3-phosphoethanolamine (n-C18:1) [periplasm] -> 2-Acyl-sn-glycero-3-phosphoethanolamine (n-C18:1) [cytosol]. 2-Acyl-sn-glycero-3-phosphoethanolamine (n-C18:1) transporter via facilitated diffusion (periplasm), no gene assigned.
- 2-Acyl-sn-glycero-3-phosphoglycerol (n-C12:0) [periplasm] -> 2-Acyl-sn-glycero-3-phosphoglycerol (n-C12:0) [cytosol]. 2-Acyl-sn-glycero-3-phosphoglycerol (n-C12:0) transporter via facilitated diffusion (periplasm), no gene assigned.
- 2-Acyl-sn-glycero-3-phosphoglycerol (n-C14:0) [periplasm] -> 2-Acyl-sn-glycero-3-phosphoglycerol (n-C14:0) [cytosol]. 2-Acyl-sn-glycero-3-phosphoglycerol (n-C14:0) transporter via facilitated diffusion (periplasm), no gene assigned.
- 2-Acyl-sn-glycero-3-phosphoglycerol (n-C14:1) [periplasm] -> 2-Acyl-sn-glycero-3-phosphoglycerol (n-C14:1) [cytosol]. 2-Acyl-sn-glycero-3-phosphoglycerol (n-C14:1) transporter via facilitated diffusion (periplasm), no gene assigned.
- 2-Acyl-sn-glycero-3-phosphoglycerol (n-C16:0) [periplasm] -> 2-Acyl-sn-glycero-3-phosphoglycerol (n-C16:0) [cytosol]. 2-Acyl-sn-glycero-3-phosphoglycerol (n-C16:0) transporter via facilitated diffusion (periplasm), no gene assigned.
- 2-Acyl-sn-glycero-3-phosphoglycerol (n-C16:1) [periplasm] -> 2-Acyl-sn-glycero-3-phosphoglycerol (n-C16:1) [cytosol]. 2-Acyl-sn-glycero-3-phosphoglycerol (n-C16:1) transporter via facilitated diffusion (periplasm), no gene assigned.
- 2-Acyl-sn-glycero-3-phosphoglycerol (n-C18:0) [periplasm] -> 2-Acyl-sn-glycero-3-phosphoglycerol (n-C18:0) [cytosol]. 2-Acyl-sn-glycero-3-phosphoglycerol (n-C18:0) transporter via facilitated diffusion (periplasm), no gene assigned.
- 2-Acyl-sn-glycero-3-phosphoglycerol (n-C18:1) [periplasm] -> 2-Acyl-sn-glycero-3-phosphoglycerol (n-C18:1) [cytosol]. 2-Acyl-sn-glycero-3-phosphoglycerol (n-C18:1) transporter via facilitated diffusion (periplasm), no gene assigned.
- 2-Dehydro-D-gluconate [periplasm] + H+ [periplasm] -> 2-Dehydro-D-gluconate [cytosol] + H+ [cytosol]. 2 ketogluconate transporter, no gene assigned.
- 4-Aminobutanoate [periplasm] + H+ [periplasm] -> 4-Aminobutanoate [cytosol] + H+ [cytosol]. 4-aminobutyrate transport in via proton symport (periplasm), encoded by k141_54_124 or k141_68_15.
- N-Acetyl-D-glucosamine [periplasm] + Phosphoenolpyruvate [cytosol] -> N-Acetyl-D-glucosamine 6-phosphate [cytosol] + Pyruvate [cytosol]. N-Acetyl-D-glucosamine transport via PEP:Pyr PTS  (periplasm), encoded by k141_34_16 or k141_64_88 or (k141_34_16 and k141_64_88).
- Adenine [periplasm] + H+ [periplasm] -> Adenine [cytosol] + H+ [cytosol]. Adenine transport via proton symport (reversible) (periplasm), encoded by k141_62_42 or k141_68_31.
- 2-Aminoethylphosphonate [periplasm] + ATP [cytosol] + H2O [cytosol] -> 2-Aminoethylphosphonate [cytosol] + ADP [cytosol] + H+ [cytosol] + Phosphate [cytosol]. AEP transport via ABC system periplasm, encoded by k141_62_65 or k141_64_222.
- D-Alanyl-D-alanine [periplasm] + ATP [cytosol] + H2O [cytosol] -> ADP [cytosol] + D-Alanyl-D-alanine [cytosol] + H+ [cytosol] + Phosphate [cytosol]. D-alanyl-D-alanine (DalaDala) transport via ABC system (periplasm), encoded by (k141_28_182 and k141_28_183) or (k141_28_181 and k141_40_103 and k141_40_54) or (k141_28_182 and k141_28_183 and k141_40_103) or (k141_28_181 and k141_28_185 and k141_40_103 and k141_40_54) or (k141_28_182 and k141_40_103 and k141_40_53 and k141_40_54) or (k141_40_101 and k141_40_103 and k141_40_53 and k141_40_54).
- L-Alanine [periplasm] + ATP [cytosol] + H2O [cytosol] -> ADP [cytosol] + L-Alanine [cytosol] + H+ [cytosol] + Phosphate [cytosol]. L-alanine transport via ABC system (periplasm), encoded by (k141_21_64 and k141_21_65) or (k141_21_62 and k141_21_64 and k141_21_65 and k141_21_66 and k141_21_67).
- L-Alanine [periplasm] + H+ [periplasm] -> L-Alanine [cytosol] + H+ [cytosol]. L-alanine transport in via proton symport (periplasm), encoded by k141_64_22.
- Arbutin [periplasm] + Phosphoenolpyruvate [cytosol] -> Arbutin 6-phosphate [cytosol] + Pyruvate [cytosol]. Arbutin transport via PEP:Pyr PTS (periplasm), encoded by k141_64_88 or (k141_34_16 and k141_64_88).
- L-Arginine [periplasm] + ATP [cytosol] + H2O [cytosol] -> ADP [cytosol] + L-Arginine [cytosol] + H+ [cytosol] + Phosphate [cytosol]. L-arginine transport via ABC system (periplasm) (EC 3.6.3.21), encoded by k141_28_141 or (k141_28_141 and k141_45_55) or (k141_45_55 and k141_70_53) or (k141_28_141 and k141_45_54 and k141_45_55) or (k141_45_54 and k141_54_147 and k141_70_53) or (k141_54_147 and k141_65_13 and k141_70_53) or (k141_65_14 and k141_65_16 and k141_70_52).
- L-Arginine [periplasm] + H+ [periplasm] -> L-Arginine [cytosol] + H+ [cytosol]. L lysine transport in via proton symport  periplasm, encoded by k141_54_163.
- Arsenite [cytosol] + Sodium [periplasm] -> Arsenite [periplasm] + Sodium [cytosol]. Arsenite transporter via sodium antiport (periplasm), encoded by k141_64_233.
- L-Aspartate [periplasm] + ATP [cytosol] + H2O [cytosol] -> ADP [cytosol] + L-Aspartate [cytosol] + H+ [cytosol] + Phosphate [cytosol]. L-aspartate transport via ABC system (periplasm) (EC 3.6.3.21), encoded by (k141_28_141 and k141_65_16) or (k141_65_14 and k141_65_16) or (k141_28_141 and k141_65_14 and k141_65_16) or (k141_65_14 and k141_65_16 and k141_70_52).
- L-Aspartate [periplasm] + Succinate [cytosol] <-> L-Aspartate [cytosol] + Succinate [periplasm]. Succinate:aspartate antiporter (periplasm), encoded by k141_38_41.
- Fumarate [periplasm] + Succinate [cytosol] <-> Fumarate [cytosol] + Succinate [periplasm]. Succinate:fumarate antiporter (periplasm), encoded by k141_38_41.
- L-Malate [periplasm] + Succinate [cytosol] <-> L-Malate [cytosol] + Succinate [periplasm]. Succinate:malate antiporter (periplasm), encoded by k141_38_41.
- Beta-Alanine [periplasm] + H+ [periplasm] -> Beta-Alanine [cytosol] + H+ [cytosol]. Beta-alanine transport in via proton symport (periplasm), encoded by k141_54_124 or k141_64_22.
- ATP [cytosol] + H2O [cytosol] + Bicarbonate [periplasm] -> ADP [cytosol] + H+ [cytosol] + Bicarbonate [cytosol] + Phosphate [cytosol]. Bicarbonate transport via ABC system (periplasm), encoded by k141_37_32.
- Benzyl alcohol [periplasm] + H+ [periplasm] -> Benzyl alcohol [cytosol] + H+ [cytosol]. Benzyl alcohol transport in via proton symport (periplasm), no gene assigned.
- ATP [cytosol] + Calcium [periplasm] + H2O [cytosol] -> ADP [cytosol] + Calcium [cytosol] + H+ [cytosol] + Phosphate [cytosol]. Calcium transport via ABC system (periplasm) (EC 3.6.3.8), encoded by k141_16_128 or k141_40_47.
- Cellobiose [extracellular space] + Phosphoenolpyruvate [cytosol] -> 6-Phospho-beta-D-glucosyl-(1,4)-D-glucose [cytosol] + Pyruvate [cytosol]. Cellobiose transport via PEPPyr PTS, encoded by k141_64_88 or (k141_34_16 and k141_64_88).
- ATP [cytosol] + Cys Gly [periplasm] + H2O [cytosol] -> ADP [cytosol] + Cys Gly [cytosol] + H+ [cytosol] + Phosphate [cytosol]. L-Cysteinylglycine (Cys-Gly) transport via ABC system (periplasm), encoded by (k141_28_181 and k141_40_103 and k141_40_54) or (k141_28_181 and k141_28_185 and k141_40_103 and k141_40_54) or (k141_28_182 and k141_40_103 and k141_40_53 and k141_40_54) or (k141_40_101 and k141_40_103 and k141_40_53 and k141_40_54).
- N,N'-diacetylchitobiose [periplasm] + Phosphoenolpyruvate [cytosol] -> Diacetylchitobiose-6-phosphate [cytosol] + Pyruvate [cytosol]. Chitobiose transport via PEP:Pyr PTS (periplasm), encoded by k141_64_88.
- Citrate [periplasm] + H+ [periplasm] -> Citrate [cytosol] + H+ [cytosol]. Citrate proton symport periplasm, encoded by k141_21_58 or k141_65_24.
- Chloramphenicol [periplasm] -> Chloramphenicol [cytosol]. Chloramphenicol transport via diffusion  periplasm to cytosol, no gene assigned.
- CO2 [periplasm] <-> CO2 [cytosol]. CO2 transporter via diffusion (periplasm), spontaneous (no gene).
- Creatine cytosol [periplasm] + H+ [periplasm] -> Creatine cytosol [cytosol] + H+ [cytosol]. Creatine transport via proton symport  reversible  periplasm, encoded by k141_65_24.
- ATP [cytosol] + L-Carnitine [periplasm] + H2O [cytosol] -> ADP [cytosol] + L-Carnitine [cytosol] + H+ [cytosol] + Phosphate [cytosol]. L-carnitine transport via ABC system (periplasm), encoded by k141_37_32 or k141_64_9.
- L-Carnitine [periplasm] + H+ [periplasm] -> L-Carnitine [cytosol] + H+ [cytosol]. L-carnitine outward transport (H+ antiport), encoded by k141_65_24.
- Creatinine [periplasm] + H+ [periplasm] -> Creatinine [cytosol] + H+ [cytosol]. Cretinine transport via proton symport  reversible  periplasm, no gene assigned.
- ATP [cytosol] + Crotonobetaine [periplasm] + H2O [cytosol] -> ADP [cytosol] + Crotonobetaine [cytosol] + H+ [cytosol] + Phosphate [cytosol]. Crotonobetaine transport via ABC system (periplasm), encoded by k141_37_32 or k141_64_9.
- Crotonobetaine [periplasm] + H+ [periplasm] <-> Crotonobetaine [cytosol] + H+ [cytosol]. Cronobetaine outward transport (H+ antiport), encoded by k141_65_24.
- ATP [cytosol] + Copper [periplasm] + H2O [cytosol] -> ADP [cytosol] + Copper [cytosol] + H+ [cytosol] + Phosphate [cytosol]. Copper transport via ABC system (periplasm) (EC 3.6.3.4), encoded by k141_64_90 or (k141_28_20 and k141_28_21).
- Cytidine [periplasm] + H+ [periplasm] -> Cytidine [cytosol] + H+ [cytosol]. Cytidine transport in via proton symport (periplasm), no gene assigned.
- Carbon monoxide [periplasm] <-> Carbon monoxide [cytosol]. Co transport via diffusion (periplasm to cytosol), spontaneous (no gene).
- D-Alanine [periplasm] + ATP [cytosol] + H2O [cytosol] -> ADP [cytosol] + D-Alanine [cytosol] + H+ [cytosol] + Phosphate [cytosol]. D-alanine transport via ABC peptide transporter, encoded by k141_21_64 and k141_21_65.
- D-Alanine [periplasm] + H+ [periplasm] -> D-Alanine [cytosol] + H+ [cytosol]. D-alanine transport in via proton symport (periplasm), encoded by k141_64_22.
- H+ [periplasm] + D-Serine [periplasm] -> H+ [cytosol] + D-Serine [cytosol]. D-serine transport in via proton symport (periplasm), encoded by k141_64_22.
- 1-deoxy-D-xylulose [periplasm] + H+ [periplasm] -> 1-deoxy-D-xylulose [cytosol] + H+ [cytosol]. 1-deoxy-d-xyluose transport, no gene assigned.
- Ethanolamine [periplasm] + H+ [periplasm] -> Ethanolamine [cytosol] + H+ [cytosol]. Ethanolamine transport in via proton symport, encoded by k141_28_173.
- Formaldehyde [periplasm] <-> Formaldehyde [cytosol]. Formaldehyde transport via diffusion (periplasm), spontaneous (no gene).
- ATP [cytosol] + Enterochelin [cytosol] + H2O [cytosol] -> ADP [cytosol] + Enterochelin [periplasm] + H+ [cytosol] + Phosphate [cytosol]. Enterochelin transport2 via ABC system periplasm, encoded by k141_64_41.
- D-Fructose [periplasm] + Phosphoenolpyruvate [cytosol] -> D-Fructose 6-phosphate [cytosol] + Pyruvate [cytosol]. Fructose transport via PEP:Pyr PTS (f6p generating) (periplasm), encoded by k141_64_88.
- D-Fructose [periplasm] + Phosphoenolpyruvate [cytosol] -> D-Fructose 1-phosphate [cytosol] + Pyruvate [cytosol]. D-fructose transport via PEP:Pyr PTS (periplasm), encoded by k141_64_88.
- Fumarate [periplasm] + 3 H+ [periplasm] -> Fumarate [cytosol] + 3 H+ [cytosol]. Fumarate transport via proton symport (3 H) (periplasm), encoded by k141_38_41.
- ATP [cytosol] + Sn-Glycero-3-phosphocholine [periplasm] + H2O [cytosol] -> ADP [cytosol] + Sn-Glycero-3-phosphocholine [cytosol] + H+ [cytosol] + Phosphate [cytosol]. Sn-glycerol-3-phosphocholine transport via ABC system (periplasm), encoded by (k141_16_123 and k141_40_121 and k141_64_52) or (k141_16_123 and k141_5_6 and k141_64_52).
- ATP [cytosol] + Sn-Glycero-3-phosphoethanolamine [periplasm] + H2O [cytosol] -> ADP [cytosol] + Sn-Glycero-3-phosphoethanolamine [cytosol] + H+ [cytosol] + Phosphate [cytosol]. Sn-glycerol-3-phosphoethanolamine transport via ABC system (periplasm), encoded by (k141_16_123 and k141_40_121 and k141_64_52) or (k141_16_123 and k141_5_6 and k141_64_52).
- ATP [cytosol] + Glycerophosphoglycerol [periplasm] + H2O [cytosol] -> ADP [cytosol] + Glycerophosphoglycerol [cytosol] + H+ [cytosol] + Phosphate [cytosol]. Sn-glycerol-3-phosphoglycerol transport via ABC system (periplasm), encoded by (k141_16_123 and k141_40_121 and k141_64_52) or (k141_16_123 and k141_5_6 and k141_64_52).
- ATP [cytosol] + Sn-Glycero-3-phospho-1-inositol [periplasm] + H2O [cytosol] -> ADP [cytosol] + Sn-Glycero-3-phospho-1-inositol [cytosol] + H+ [cytosol] + Phosphate [cytosol]. Sn-glycerol-3-phosphoethanolamine transport via ABC system (periplasm), encoded by (k141_16_123 and k141_40_121 and k141_64_52) or (k141_16_123 and k141_5_6 and k141_64_52).
- ATP [cytosol] + Glycerophosphoserine [periplasm] + H2O [cytosol] -> ADP [cytosol] + Glycerophosphoserine [cytosol] + H+ [cytosol] + Phosphate [cytosol]. Sn-glycerol-3-phosphoserine transport via ABC system (periplasm), encoded by (k141_16_123 and k141_40_121 and k141_64_52) or (k141_16_123 and k141_5_6 and k141_64_52).
- ATP [cytosol] + D-Galactose [periplasm] + H2O [cytosol] -> ADP [cytosol] + D-Galactose [cytosol] + H+ [cytosol] + Phosphate [cytosol]. D-galactose transport via ABC system (periplasm) (EC 3.6.3.17), encoded by k141_65_2 or (k141_14_45 and k141_14_46) or (k141_14_45 and k141_65_2) or (k141_65_1 and k141_65_2 and k141_65_4) or (k141_65_1 and k141_65_2 and k141_65_3 and k141_65_4).
- D-Galactose [periplasm] + H+ [periplasm] -> D-Galactose [cytosol] + H+ [cytosol]. D-galactose transport in via proton symport (periplasm), encoded by k141_34_17.
- ATP [cytosol] + D-Glucose [periplasm] + H2O [cytosol] -> ADP [cytosol] + D-Glucose [cytosol] + H+ [cytosol] + Phosphate [cytosol]. D-glucose transport via ABC system (periplasm) (EC 3.6.3.17), encoded by k141_65_2 or (k141_14_45 and k141_14_46) or (k141_14_45 and k141_65_2) or (k141_16_123 and k141_37_12).
- D-Glucose [periplasm] + Phosphoenolpyruvate [cytosol] -> D-Glucose 6-phosphate [cytosol] + Pyruvate [cytosol]. D-glucose transport via PEP:Pyr PTS (periplasm), encoded by k141_64_88.
- D-Glucose [periplasm] + H+ [periplasm] -> D-Glucose [cytosol] + H+ [cytosol]. D-glucose transport in via proton symport (periplasm), encoded by k141_34_17.
- ATP [cytosol] + L-Glutamine [periplasm] + H2O [cytosol] -> ADP [cytosol] + L-Glutamine [cytosol] + H+ [cytosol] + Phosphate [cytosol]. L-glutamine transport via ABC system (periplasm) (EC 3.6.3.21), encoded by (k141_28_140 and k141_65_16) or (k141_45_55 and k141_70_53) or (k141_28_140 and k141_45_55 and k141_70_52) or (k141_28_140 and k141_65_16 and k141_70_52).
- ATP [cytosol] + L-Glutamate [periplasm] + H2O [cytosol] -> ADP [cytosol] + L-Glutamate [cytosol] + H+ [cytosol] + Phosphate [cytosol]. L-glutamate transport via ABC system (periplasm) (EC 3.6.3.21), encoded by (k141_28_141 and k141_65_16) or (k141_65_14 and k141_65_16) or (k141_28_141 and k141_65_14 and k141_65_16) or (k141_65_14 and k141_65_16 and k141_70_52).
- D-Glyceraldehyde [periplasm] <-> D-Glyceraldehyde [cytosol]. Glyceraldehyde facilitated diffusion (periplasm), encoded by k141_64_89.
- ATP [cytosol] + Glycerol 3-phosphate [periplasm] + H2O [cytosol] -> ADP [cytosol] + Glycerol 3-phosphate [cytosol] + H+ [cytosol] + Phosphate [cytosol]. Sn-Glycerol 3-phosphate transport via ABC system (periplasm) (EC 3.6.3.20), encoded by (k141_16_123 and k141_40_121 and k141_64_52) or (k141_16_123 and k141_5_6 and k141_64_52).
- Glycerol [cytosol] <-> Glycerol [periplasm]. Glycerol transport via channel (periplasm), encoded by k141_64_89 (can also be spontaneous).
- Guanine [periplasm] + H+ [periplasm] -> Guanine [cytosol] + H+ [cytosol]. Guanine transport in via proton symport (periplasm), encoded by k141_62_42 or k141_68_31.
- Guanine [periplasm] <-> Guanine [cytosol]. Guanine transport via diffusion (periplasm), encoded by k141_21_46 or k141_68_31.
- H2O [periplasm] <-> H2O [cytosol]. H2O transport via diffusion (periplasm), encoded by k141_54_100 or k141_64_89 (can also be spontaneous).
- Hydrogen [periplasm] <-> Hydrogen [cytosol]. Hydrogen transport diffusion (periplasm), spontaneous (no gene).
- Mercury charged 2 [periplasm] -> Mercury charged 2 [cytosol]. Mercury  Hg2  transport via diffusion  periplasm to cytoplasm, no gene assigned.
- ATP [cytosol] + H2O [cytosol] + L-Histidine [periplasm] -> ADP [cytosol] + H+ [cytosol] + L-Histidine [cytosol] + Phosphate [cytosol]. L-histidine transport via ABC system (periplasm) (EC 3.6.3.21), encoded by k141_28_141 or (k141_28_141 and k141_45_55) or (k141_28_141 and k141_45_55 and k141_65_15) or (k141_65_14 and k141_65_16 and k141_70_52) or (k141_21_62 and k141_21_64 and k141_21_65 and k141_21_66 and k141_21_67).
- H+ [periplasm] + L-Histidine [periplasm] -> H+ [cytosol] + L-Histidine [cytosol]. L-histidine reversible transport via proton symport (periplasm), encoded by k141_64_18.
- H+ [periplasm] + L-Homoserine [cytosol] -> H+ [cytosol] + L-Homoserine [periplasm]. L-homoserineserine efflux via proton symport, encoded by k141_68_11.
- H+ [periplasm] + Hypoxanthine [periplasm] -> H+ [cytosol] + Hypoxanthine [cytosol]. Hypoxanthine transport in via proton symport (periplasm), encoded by k141_68_31.
- Hypoxanthine [periplasm] <-> Hypoxanthine [cytosol]. Hypoxanthine transport (periplasm), encoded by k141_68_31.
- H+ [periplasm] + Isocitrate [periplasm] -> H+ [cytosol] + Isocitrate [cytosol]. Isocitrate transport in via proton symport, encoded by k141_21_58.
- ATP [cytosol] + H2O [cytosol] + L-Lysine [periplasm] -> ADP [cytosol] + H+ [cytosol] + L-Lysine [cytosol] + Phosphate [cytosol]. L-lysine transport via ABC system (periplasm) (EC 3.6.3.21), encoded by k141_28_141 or (k141_28_141 and k141_45_55) or (k141_45_55 and k141_70_53) or (k141_65_16 and k141_70_53) or (k141_28_141 and k141_45_54 and k141_45_55) or (k141_45_55 and k141_65_13 and k141_70_50 and k141_70_53).
- H+ [periplasm] + L-Lysine [periplasm] -> H+ [cytosol] + L-Lysine [cytosol]. L-lysine transport in via proton symport (periplasm), encoded by k141_54_163.
- ATP [cytosol] + H2O [cytosol] + Maltohexaose [periplasm] -> ADP [cytosol] + H+ [cytosol] + Maltohexaose [cytosol] + Phosphate [cytosol]. Maltohexaose transport via ABC system (periplasm), encoded by (k141_16_123 and k141_64_9) or (k141_16_123 and k141_64_52 and k141_64_9).
- ATP [cytosol] + H2O [cytosol] + Maltose [periplasm] -> ADP [cytosol] + H+ [cytosol] + Maltose [cytosol] + Phosphate [cytosol]. Maltose transport via ABC system (periplasm) (EC 3.6.3.19), encoded by (k141_16_123 and k141_64_9) or (k141_16_123 and k141_64_52 and k141_64_9).
- Maltose [periplasm] + Phosphoenolpyruvate [cytosol] -> Maltose 6'-phosphate [cytosol] + Pyruvate [cytosol]. Maltose transport via PEP:Pyr PTS (periplasm), encoded by k141_64_88.
- D-Mannose [periplasm] + Phosphoenolpyruvate [cytosol] -> D-Mannose 6-phosphate [cytosol] + Pyruvate [cytosol]. D-mannose transport via PEP:Pyr PTS (periplasm), encoded by k141_64_88.
- H+ [periplasm] + Melibiose [periplasm] -> H+ [cytosol] + Melibiose [cytosol]. Melibiose transport in via symport (periplasm), encoded by k141_70_23.
- Methanol [periplasm] <-> Methanol [cytosol]. Methanol reversible transport via diffusion (periplasm), spontaneous (no gene).
- ATP [cytosol] + H2O [cytosol] + D-Methionine [periplasm] -> ADP [cytosol] + H+ [cytosol] + D-Methionine [cytosol] + Phosphate [cytosol]. D-methionine transport via ABC system (periplasm), encoded by (k141_55_6 and k141_55_7) or (k141_55_7 and k141_55_8).
- H+ [periplasm] + S-Methyl-L-methionine [periplasm] -> H+ [cytosol] + S-Methyl-L-methionine [cytosol]. S-methylmethionine permease (periplasm), encoded by k141_54_163.
- Potassium [cytosol] + Ammonium [periplasm] -> Potassium [periplasm] + Ammonium [cytosol]. Ammonium transport out via K+ antiport (periplasm), encoded by k141_39_11.
- ATP [cytosol] + H2O [cytosol] + Nitrate [periplasm] -> ADP [cytosol] + H+ [cytosol] + Nitrate [cytosol] + Phosphate [cytosol]. Nitrate transport via ABC system (periplasm) (EC 3.6.3.26), encoded by k141_37_32.
- ATP [cytosol] + H2O [cytosol] + Ornithine [periplasm] -> ADP [cytosol] + H+ [cytosol] + Ornithine [cytosol] + Phosphate [cytosol]. Ornithine transport via ABC system (periplasm) (EC 3.6.3.21), encoded by k141_28_141 or (k141_28_141 and k141_45_55) or (k141_28_141 and k141_45_54 and k141_45_55) or (k141_45_55 and k141_65_13 and k141_70_50 and k141_70_53).

Subsystem: Transport, Inner Membrane